Pentose phosphate pathway in Bacillus cereus BMG1 7
Subsystem of AGORA2 Bacillus cereus BMG1 7, a genome-scale metabolic model of Bacillus cereus BMG1 7, version 2.01. It holds 23 reactions and 37 genes.

- ATP + 2-deoxy-D-ribose -> 2-deoxy-D-ribose 5-phosphate(2-) + ADP + H+ in the cytosol. Deoxyribokinase (EC 2.7.1.15), encoded by IES_RS10855 or WP_001132870.1. Rhea 30874; KEGG R02750; MetaNetX MNXR97781.
- 2-deoxy-D-ribose 5-phosphate(2-) <-> Acetaldehyde + Glyceraldehyde 3-phosphate in the cytosol. 2-Deoxy-D-ribose-5-phosphate acetaldehyde-lyase (EC 4.1.2.4), encoded by IES_RS16595. MetaNetX MNXR50871.
- Glyceraldehyde 3-phosphate + Sedoheptulose 7-phosphate <-> D-Erythrose 4-phosphate + D-Fructose 6-phosphate in the cytosol. Transaldolase (EC 2.2.1.2), encoded by 1053196.3.1887_41.peg or 1053196.3.5490_41.peg. KEGG R01827; MetaNetX MNXR104715.
- Sedoheptulose 1,7-bisphosphate <-> Dihydroxyacetone phosphate + D-Erythrose 4-phosphate in the cytosol. Sedoheptulose 1,7-bisphosphate D-glyceraldehyde-3-phosphate-lyase (EC 4.1.2.13), encoded by IES_RS25005. MetaNetX MNXR2186.
- D-Erythrose 4-phosphate + D-xylulose 5-phosphate(2-) <-> D-Fructose 6-phosphate + Glyceraldehyde 3-phosphate in the cytosol. Transketolase (EC 2.2.1.1), encoded by 1053196.3.1556_42.peg or 1053196.3.1885_42.peg. KEGG R01830; MetaNetX MNXR104869.
- H+ + Thiamine diphosphate + D-xylulose 5-phosphate(2-) <-> alpha,beta-Dihydroxyethyl-ThDP + Glyceraldehyde 3-phosphate in the cytosol. D-xylulose-5-phosphate:thiamin diphosphate glycolaldehydetransferase, encoded by WP_000366454.1.
- alpha-D-Ribose 5-phosphate + D-xylulose 5-phosphate(2-) <-> Glyceraldehyde 3-phosphate + Sedoheptulose 7-phosphate in the cytosol. Transketolase (EC 2.2.1.1), encoded by 1053196.3.1556_42.peg or 1053196.3.1885_42.peg. MetaNetX MNXR104868.
- ATP + Sedoheptulose 7-phosphate -> ADP + H+ + Sedoheptulose 1,7-bisphosphate in the cytosol. ATPSedoheptulose 7-phosphate 1-phosphotransferase (EC 2.7.1.11), encoded by IES_RS03230 or (IES_RS24115 or WP_000148218.1 or IES_RS24110). MetaNetX MNXR4174.
- 2-Deoxy-D-ribose 1-phosphate <-> 2-deoxy-D-ribose 5-phosphate(2-) in the cytosol. 2-Deoxy-D-Ribose 1-Phosphate 1, 5-Phosphomutase Ec:5.4.2.7, encoded by (IES_RS05790 or WP_001046079.1) or (IES_RS29365 or WP_000902143.1). MetaNetX MNXR4396.
- beta-D-glucose 6-phosphate + NADP+ <-> 6-phospho-D-glucono-1,5-lactone + H+ + NADPH in the cytosol. beta-D-Glucose-6-phosphateNADP+ 1-oxoreductase (EC 1.1.1.49), encoded by 1053196.3.1884_46.peg. MetaNetX MNXR2456.
- 6-phospho-D-glucono-1,5-lactone + H2O -> 6-Phospho-D-gluconate + H+ in the cytosol. 6-Phosphogluconolactonase (EC 3.1.1.31), encoded by 1053196.3.1890_32.peg. Rhea 12559; KEGG R02035; MetaNetX MNXR102539.
- 6-Phospho-D-gluconate + NADP+ -> CO2 + NADPH + D-ribulose 5-phosphate(2-) in the cytosol. Phosphogluconate Dehydrogenase (EC 1.1.1.351, 1.1.1.44), encoded by 1053196.3.1886_18.peg or 1053196.3.4565_18.peg. Rhea 10119; KEGG R01528; MetaNetX MNXR100389.
- D-ribulose 5-phosphate(2-) <-> D-xylulose 5-phosphate(2-) in the cytosol. Ribulose 5-Phosphate 3-Epimerase (EC 5.1.3.1), encoded by (WP_000589974.1 or IES_RS07005) or (IES_RS19645 or WP_000869415.1). KEGG R01529; MetaNetX MNXR104083.
- alpha-D-Ribose 5-phosphate <-> D-ribulose 5-phosphate(2-) in the cytosol. Ribose-5-Phosphate Isomerase (EC 5.3.1.6), encoded by 1053196.3.2981_39.peg or 1053196.3.3667_40.peg. MetaNetX MNXR104084.
- D-Glucose 6-phosphate + NADP+ -> 6-phospho-D-glucono-1,5-lactone + H+ + NADPH in the cytosol. glucose 6-phosphate dehydrogenase, encoded by 1053196.3.1884_46.peg.
- beta D-glucose + NAD+ <-> Gluconolactone + H+ + NADH in the cytosol. beta-D-Glucose:NAD+ 1-oxoreductase (EC 1.1.1.47), encoded by 1053196.3.1252_16.peg or 1053196.3.4821_16.peg or 1053196.3.505_16.peg. MetaNetX MNXR14840.
- Gluconolactone + H2O <-> D-gluconate + H+ in the cytosol. D-Glucono-1,5-lactone lactonohydrolase (EC 3.1.1.17), encoded by IES_RS31765. MetaNetX MNXR5689.
- ATP + D-gluconate -> 6-Phospho-D-gluconate + ADP + H+ in the cytosol. gluconokinase (EC 2.7.1.12), encoded by (IES_RS09495 or IES_RS29505) or (IES_RS09495 or IES_RS29505). Rhea 19436; KEGG R01737; MetaNetX MNXR100390.
- beta D-glucose + NADP+ <-> Gluconolactone + H+ + NADPH in the cytosol. beta-D-Glucose:NADP+ 1-oxoreductase (EC 1.1.1.47), encoded by 1053196.3.1252_16.peg or 1053196.3.4821_16.peg or 1053196.3.505_16.peg. MetaNetX MNXR6068.
- alpha-D-Ribose 1-phosphate <-> alpha-D-Ribose 5-phosphate in the cytosol. Phosphopentomutase (EC 5.4.2.-, 5.4.2.2, 5.4.2.7), encoded by (WP_001046079.1 or IES_RS05790) or (IES_RS29365 or WP_000902143.1). MetaNetX MNXR103115.
- ATP + alpha-D-Ribose 5-phosphate <-> AMP + H+ + 5-Phospho-alpha-D-ribose 1-diphosphate in the cytosol. Phosphoribosylpyrophosphate Synthetase (EC 2.7.6.1), encoded by WP_000107420.1 or IES_RS23955. MetaNetX MNXR103215.
- ATP + D-ribose -> ADP + H+ + alpha-D-Ribose 5-phosphate in the cytosol. Ribokinase (EC 2.7.1.15), encoded by IES_RS10855 or WP_001132870.1. MetaNetX MNXR103431.
- ATP + D-ribulose -> ADP + H+ + D-ribulose 5-phosphate(2-) in the cytosol. D-Ribulokinase (EC 2.7.1.47), encoded by IES_RS32775 or WP_001056093.1.

Genes: IES_RS10855, WP_001132870.1, IES_RS16595, IES_RS25005, IES_RS31765, 1053196.3.1884_46.peg, 1053196.3.1886_18.peg, 1053196.3.4565_18.peg, IES_RS09495, IES_RS29505, 1053196.3.1252_16.peg, 1053196.3.4821_16.peg, 1053196.3.505_16.peg, IES_RS03230, IES_RS24115, WP_000148218.1, IES_RS24110, 1053196.3.1890_32.peg, WP_001046079.1, IES_RS05790, IES_RS29365, WP_000902143.1, WP_000107420.1, IES_RS23955, IES_RS32775, WP_001056093.1, WP_000589974.1, IES_RS07005, IES_RS19645, WP_000869415.1, 1053196.3.2981_39.peg, 1053196.3.3667_40.peg, 1053196.3.1887_41.peg, 1053196.3.5490_41.peg, WP_000366454.1, 1053196.3.1556_42.peg, 1053196.3.1885_42.peg